AGORA2 Streptococcus agalactiae CCUG 37738: Lysine metabolism
Organism: Streptococcus agalactiae CCUG 37738
5 reactions and 4 genes.

1. Lysine biosynthesis AAA pathway 2/AcetylCoA to Lysine (ACCOALYS2)
   N2-Acetyl-L-aminoadipyl-delta-phosphate + NADPH -> N2-Acetyl-L-aminoadipate semialdehyde + NADP+ + phosphate  (cytosol)
   Genes: SAG0061_RS120695 or WP_000542446.1

2. N2-(D-1-carboxylethyl)-L-lysine:NADP+ oxidoreductase (L-lysine-forming) (CELYSOR)
   H2O + Lysopine + NADP+ <-> H+ + L-lysine + NADPH + Pyruvate  (cytosol)
   Genes: SAG0061_RS121095 or WP_001865901.1

3. dihydrodipicolinate synthase (DHDPS), EC 4.3.3.7
   L-Aspartate 4-semialdehyde + Pyruvate -> 2,3-Dihydrodipicolinate + 2 H2O + H+  (cytosol)

4. dihydrodipicolinate reductase (NADPH) (DHDPRy), EC 1.3.1.26
   2,3-Dihydrodipicolinate + H+ + NADPH -> NADP+ + 2,3,4,5-Tetrahydrodipicolinate  (cytosol)

5. 2,3,4,5-Tetrahydrodipicolinate conversion to L-2-Amino-6-oxopimelate (spontaneous) (L2A6OD2s)
   H2O + H+ + 2,3,4,5-Tetrahydrodipicolinate -> L-2-Amino-6-oxopimelate  (cytosol)